KBase model GCF_000019225.1: Pentose phosphate pathway
Organism: Cellvibrio japonicus Ueda107
13 reactions and 14 genes.
The model file names no subsystems; reactions are grouped by the subsystem or pathway that their identifiers have in BiGG, VMH, KEGG or MetaCyc, so a group may be only a fragment of its pathway.

- ATP + 2-keto-3-deoxygluconate ⇌ ADP + H+ + 2-Keto-3-deoxy-6-phosphogluconate in the cytosol. ATP:2-dehydro-3-deoxy-D-gluconate 6-phosphotransferase (EC 2.7.1.178, 2.7.1.45), encoded by CJA_RS00890.
- 2-Keto-3-deoxy-6-phosphogluconate ⇌ Pyruvate + Glyceraldehyde3-phosphate in the cytosol. 2-dehydro-3-deoxy-D-gluconate-6-phosphate D-glyceraldehyde-3-phosphate-lyase (EC 4.1.2.-, 4.1.2.14), encoded by CJA_RS06635.
- Glyceraldehyde3-phosphate + Sedoheptulose7-phosphate ⇌ D-fructose-6-phosphate + D-Erythrose4-phosphate in the cytosol. sedoheptulose-7-phosphate:D-glyceraldehyde-3-phosphate glyceronetransferase (EC 2.2.1.2), encoded by CJA_RS07270.
- Glyceraldehyde3-phosphate + Sedoheptulose7-phosphate ⇌ ribose-5-phosphate + D-Xylulose5-phosphate in the cytosol. Sedoheptulose-7-phosphate:D-glyceraldehyde-3-phosphate glycolaldehyde transferase (EC 2.2.1.1), encoded by CJA_RS01035.
- ribose-5-phosphate ⇌ D-Ribulose5-phosphate in the cytosol. D-ribose-5-phosphate aldose-ketose-isomerase (EC 5.3.1.6), encoded by CJA_RS01165.
- D-Ribulose5-phosphate ⇌ D-Xylulose5-phosphate in the cytosol. D-Ribulose-5-phosphate 3-epimerase (EC 5.1.3.1), encoded by CJA_RS12880.
- ATP + ribose-5-phosphate ⇌ AMP + H+ + PRPP in the cytosol. ATP:D-ribose-5-phosphate diphosphotransferase (EC 2.7.6.1), encoded by CJA_RS03145.
- NADP + beta-D-Glucose 6-phosphate ⇌ NADPH + H+ + 6-phospho-D-glucono-1-5-lactone in the cytosol. beta-D-Glucose-6-phosphate:NADP+ 1-oxoreductase (EC 1.1.1.49), encoded by CJA_RS06625.
- H2O + 6-phospho-D-glucono-1-5-lactone → H+ + 6-Phospho-D-gluconate in the cytosol. 6-Phospho-D-glucono-1,5-lactone lactonohydrolase (EC 3.1.1.31), encoded by CJA_RS06630.
- 6-Phospho-D-gluconate → H2O + 2-Keto-3-deoxy-6-phosphogluconate in the cytosol. 6-Phospho-D-gluconate hydro-lyase(2-dehydro-3-deoxy-6-phospho-D-gluconate-forming) (EC 4.2.1.12), encoded by CJA_RS06620.
- NADP + 6-Phospho-D-gluconate → NADPH + CO2 + D-Ribulose5-phosphate in the cytosol. 6-Phospho-D-gluconate:NADP+ 2-oxidoreductase (decarboxylating) (EC 1.1.1.351, 1.1.1.44), encoded by CJA_RS14915.
- ATP + GLCN ⇌ ADP + H+ + 6-Phospho-D-gluconate in the cytosol. ATP:D-Gluconate 6-phosphotransferase (EC 2.7.1.12), encoded by CJA_RS04180.
- H2O + Gluconolactone → H+ + GLCN in the cytosol. D-Glucono-1,5-lactone lactonohydrolase (EC 3.1.1.17), encoded by CJA_RS01695 and CJA_RS09750.

Genes: CJA_RS06635, CJA_RS01165, CJA_RS06620, CJA_RS00890, CJA_RS12880, CJA_RS06630, CJA_RS07270, CJA_RS03145, CJA_RS14915, CJA_RS01035, CJA_RS04180, CJA_RS06625, CJA_RS01695, CJA_RS09750